Histidine Metabolism in Escherichia coli str. K-12 substr. MG1655
Subsystem of iteration2_140601_ijo1366_netrxn_irreversible (dmccloskey/SBaaS), a genome-scale metabolic model of Escherichia coli str. K-12 substr. MG1655. It holds 3 reactions and 1 gene.

1. phosphoribosylpyrophosphate synthetase (PRPPS), EC 2.7.6.1
   ATP + alpha-D-Ribose 5-phosphate => AMP + 5-Phospho-alpha-D-ribose 1-diphosphate + H+  (cytoplasm)
   Genes: prs

2. PRPPS_reverse
   5-Phospho-alpha-D-ribose 1-diphosphate + AMP + H+ => ATP + alpha-D-Ribose 5-phosphate  (cytoplasm)
   Genes: prs

3. prpp_to_his-L
   ATP + L-Glutamine + 3 H2O + 5-Phospho-alpha-D-ribose 1-diphosphate + 2 NAD+ => 2 NADH + L-Histidine + 5 H+ + Phosphate + 2 Diphosphate + 5-Amino-1-(5-Phospho-D-ribosyl)imidazole-4-carboxamide + 2-Oxoglutarate  (cytoplasm)